AGORA2 Escherichia coli TA280: Valine, leucine, and isoleucine metabolism
Organism: Escherichia coli TA280
29 reactions and 29 genes.

1. acyl-CoA dehydrogenase (Isobutiryl-CoA) (ACOADH2), EC 1.3.8.1
   2 isobutyryl-CoA(4-) + O2 → 2 2-Methylprop-2-enoyl-CoA + 2 H2O  (cytosol)
   Genes: ECNG_RS03005

2. dihydroxy-acid dehydratase (2,3-dihydroxy-3-methylbutanoate) (DHAD1), EC 4.2.1.9
   (R)-2,3-Dihydroxy-3-methylbutanoate → 3-methyl-2-oxobutanoate + H2O  (cytosol)
   Genes: 656444.3.5107.peg

3. 3-methyl-2-oxobutanoate synthase (3MOBS), EC 2.3.3.13, 4.1.3.12
   3-Carboxy-3-hydroxy-4-methylpentanoate + CoA + H+ ⇌ 3-methyl-2-oxobutanoate + Acetyl-CoA + H2O  (cytosol)
   Genes: 656444.3.409.peg

4. Valine Transaminase (VALTA), EC 2.6.1.42, 2.6.1.6
   2-Oxoglutarate + L-valine ⇌ 3-methyl-2-oxobutanoate + L-glutamate  (cytosol)
   Genes: 656444.3.5106_18.peg

5. Valine-pyruvate aminotransferase, reversible (VPAMTr), EC 2.6.1.66
   Pyruvate + L-valine ⇌ 3-methyl-2-oxobutanoate + L-alanine  (cytosol)
   Genes: 656444.3.4885.peg

6. Isoleucine Transaminase (ILETA), EC 2.6.1.42
   2-Oxoglutarate + L-isoleucine ⇌ 3-methyl-2-oxopentanoate + L-glutamate  (cytosol)
   Genes: 656444.3.5106_18.peg

7. 2-oxoisovalerate dehydrogenase (acylating; 3-methyl-2-oxopentanoate) (OIVD3), EC 1.2.1.25
   3-methyl-2-oxopentanoate + CoA + NAD+ → 2-methylbutanoyl-CoA(4-) + CO2 + NADH  (cytosol)

8. (S)-2-methylbutanoyl-CoA:oxygen 2,3-oxidoreductase (ACOAD20), EC 1.3.8.1
   2 2-methylbutanoyl-CoA(4-) + O2 → 2 2-methylcrotonoyl-CoA(4-) + 2 H2O  (cytosol)
   Genes: ECNG_RS03005

9. Leucine Transaminase (LEUTA), EC 2.6.1.42, 2.6.1.6, 2.6.1.67
   2-Oxoglutarate + L-leucine ⇌ 4-methyl-2-oxopentanoate + L-glutamate  (cytosol)
   Genes: 656444.3.5106_18.peg

10. 2-oxoisovalerate dehydrogenase (acylating; 4-methyl-2-oxopentaoate) (OIVD1r), EC 1.2.1.25
   4-methyl-2-oxopentanoate + CoA + NAD+ ⇌ CO2 + Isovaleryl-CoA + NADH  (cytosol)

11. 3 hydroxyisobutyrate dehydrogenase (HIBD), EC 1.1.1.31
   3-hydroxy-2-methylpropanoate + NAD+ → 2-methyl-3-oxopropanoate + H+ + NADH  (cytosol)
   Genes: ECNG_RS15600 or ECNG_RS24545

12. (2R,3S)-3-methylmalate:NAD+ oxidoreductase (IPMD2)
   D-erythro-3-Methylmalate + NAD+ → 2-Oxobutanoate + CO2 + NADH  (cytosol)
   Genes: 656444.3.408.peg

13. (S)-2-Aceto-2-hydroxybutanoate pyruvate-lyase (carboxylating) (ACHBPL), EC 2.2.1.6
   2-Oxobutanoate + Hydroxy ethyl Thiamin diphosphate ⇌ (S)-2-Aceto-2-hydroxybutanoate + Thiamine diphosphate  (cytosol)
   Genes: 656444.3.414_6.peg or 656444.3.415_7.peg or 656444.3.5009_7.peg or 656444.3.5010_6.peg or 656444.3.5104_6.peg or 656444.3.5105_7.peg

14. (S)-2-Aceto-2-hydroxybutanoate isomerase (2AHBUTI), EC 1.1.1.86, 5.4.99.3
   (S)-2-Aceto-2-hydroxybutanoate ⇌ (R)-3-Hydroxy-3-methyl-2-oxopentanoate  (cytosol)
   Genes: ECNG_RS24190

15. (R)-2,3-Dihydroxy-3-methylpentanoate:NADP+ oxidoreductase (23DHMPO), EC 1.1.1.86
   (R)-2,3-Dihydroxy-3-methylpentanoate + NADP+ ⇌ (R)-3-Hydroxy-3-methyl-2-oxopentanoate + H+ + NADPH  (cytosol)
   Genes: ECNG_RS24190

16. ketol-acid reductoisomerase (2-Acetolactate) (KARA2), EC 1.1.1.86
   (S)-2-Aceto-2-hydroxybutanoate + H+ + NADPH ⇌ (R)-2,3-Dihydroxy-3-methylpentanoate + NADP+  (cytosol)
   Genes: 656444.3.5110.peg

17. Dihydroxy-acid dehydratase (2,3-dihydroxy-3-methylpentanoate) (DHAD2), EC 4.2.1.9
   (R)-2,3-Dihydroxy-3-methylpentanoate → 3-methyl-2-oxopentanoate + H2O  (cytosol)
   Genes: 656444.3.5107.peg

18. pyruvatethiamin diphosphate acetaldehydetransferase (ACLS_a), EC 2.2.1.6
   H+ + Pyruvate + Thiamine diphosphate → CO2 + Hydroxy ethyl Thiamin diphosphate  (cytosol)
   Genes: ((ECNG_RS24160 or ECNG_RS01915 or ECNG_RS23640) and (ECNG_RS23635 or ECNG_RS01920 or ECNG_RS24165)) or ECNG_RS02100

19. 2-Acetolactate pyruvate-lyase (carboxylating) (ACLS_b), EC 2.2.1.6
   (S)-2-Acetolactate + Thiamine diphosphate ⇌ Hydroxy ethyl Thiamin diphosphate + Pyruvate  (cytosol)
   Genes: 656444.3.414_6.peg or 656444.3.415_7.peg or 656444.3.5009_7.peg or 656444.3.5010_6.peg or 656444.3.5104_6.peg or 656444.3.5105_7.peg

20. Lipoamide synthase (LPAMS), EC 1.2.4.1
   S-Acetyldihydrolipoamide + Thiamine diphosphate → Hydroxy ethyl Thiamin diphosphate + lipoamide  (cytosol)
   Genes: ECNG_RS02100

21. 3-isopropylmalate dehydrogenase (EC 1.1.1.85) (IPMDr)
   3-Carboxy-2-hydroxy-4-methylpentanoate + NAD+ ⇌ 3-Carboxy-4-methyl-2-oxopentanoate + H+ + NADH  (cytosol)
   Genes: 656444.3.408.peg

22. 2-Oxo-4-methyl-3-carboxypentanoate decarboxylation (OMCDC), EC 1.1.1.85
   3-Carboxy-4-methyl-2-oxopentanoate + H+ → 4-methyl-2-oxopentanoate + CO2  (cytosol)

23. 3-isopropylmalate dehydratase (IPPMIa), EC 4.2.1.33
   3-Carboxy-2-hydroxy-4-methylpentanoate ⇌ 2-Isopropylmaleate + H2O  (cytosol)
   Genes: 656444.3.406_16.peg or 656444.3.407_15.peg

24. 2-isopropylmalate hydratase (IPPMIb), EC 4.2.1.33
   2-Isopropylmaleate + H2O ⇌ 3-Carboxy-3-hydroxy-4-methylpentanoate  (cytosol)
   Genes: 656444.3.406_16.peg or 656444.3.407_15.peg

25. ketol-acid reductoisomerase (2,3-dihydroxy-3-methylbutanoate) (KARA1), EC 1.1.1.86
   (R)-2,3-Dihydroxy-3-methylbutanoate + NADP+ ⇌ (S)-2-Acetolactate + H+ + NADPH  (cytosol)
   Genes: 656444.3.5110.peg

26. (S)-2-Acetolactate isomerase (ALACI), EC 5.4.99.3, 1.1.1.86
   (S)-2-Acetolactate ⇌ 2-Oxo-3-hydroxyisovalerate  (cytosol)
   Genes: 656444.3.5110.peg

27. ketol-acid reductoisomerase (2,3-dihydroxy-3-methylbutanoate) (KARA3), EC 1.1.1.86
   (R)-2,3-Dihydroxy-3-methylbutanoate + NADP+ ⇌ 2-Oxo-3-hydroxyisovalerate + H+ + NADPH  (cytosol)
   Genes: 656444.3.5110.peg

28. 2-Methylacetyl-CoA thiolase (MACCOAT), EC 2.3.1.16
   2-methylacetoacetyl-CoA(4-) + CoA → Acetyl-CoA + Propanoyl-CoA  (cytosol)
   Genes: ECNG_RS15605 or ECNG_RS24540 or ECNG_RS15020

29. Methylmalonyl Coenzyme A Decarboxylase (MMCD), EC 4.1.1.9
   H+ + (S)-methylmalonyl-CoA(5-) → CO2 + Propanoyl-CoA  (cytosol)
   Genes: ECNG_RS19060

Genes: ECNG_RS24190, 656444.3.409.peg, 656444.3.414_6.peg, 656444.3.415_7.peg, 656444.3.5009_7.peg, 656444.3.5010_6.peg, 656444.3.5104_6.peg, 656444.3.5105_7.peg, ECNG_RS24160, ECNG_RS01915, ECNG_RS23640, ECNG_RS23635, ECNG_RS01920, ECNG_RS24165, ECNG_RS02100, ECNG_RS03005, 656444.3.5110.peg, 656444.3.5107.peg, ECNG_RS15600, ECNG_RS24545, 656444.3.5106_18.peg, 656444.3.408.peg, 656444.3.406_16.peg, 656444.3.407_15.peg, ECNG_RS15605, ECNG_RS24540, ECNG_RS15020, ECNG_RS19060, 656444.3.4885.peg